Propanoate metabolism in Butyricimonas virosa
Subsystem of 544645.0 (lanl/friendlyNets), a genome-scale metabolic model of Butyricimonas virosa. It holds 6 reactions and 7 genes.
The model file names no subsystems; reactions are grouped by the subsystem or pathway that their identifiers have in BiGG, VMH, KEGG or MetaCyc, so a group may be only a fragment of its pathway.

reaction | equation | compartment | EC | gene rule | PMID
(S)-methylmalonyl-CoA carboxy-lyase (propanoyl-CoA-forming) | H+ + D-methylmalonyl-CoA => CO2 + Propionyl-CoA | cytosol | 4.1.1.41, 4.1.1.94, 7.2.4.3 | QRO49231.1 or QRO49228.1 | -
propanoyl-CoA:phosphate propanoyltransferase | Phosphate + Propionyl-CoA <=> Propionyl phosphate + CoA | cytosol | 2.3.1.-, 2.3.1.222, 2.3.1.8 | QRO48781.1 | -
glycerone-phosphate phosphate-lyase (methylglyoxal-forming) | Glycerone-phosphate => 2-Oxopropanal + Phosphate | cytosol | 4.2.3.3 | QRO50043.1 | -
aldose reductase (methylglyoxal) | NADPH + H+ + 2-Oxopropanal <=> Acetol + NADP | cytosol | 1.1.1.- | QRO48773.1 | -
Acetoacetyl-CoA:acetate CoA-transferase | Acetate + Acetoacetyl-CoA <=> Acetyl-CoA + Acetoacetate | cytosol | 2.8.3.-, 2.8.3.8 | QRO51088.1 or QRO51096.1 | -
2-oxobutanoate:ferredoxin 2-oxidoreductase (CoA-propanoylating) | CoA + 2-Oxobutyrate + 2 Oxidizedferredoxin => CO2 + H+ + Propionyl-CoA + 2 Reducedferredoxin | cytosol | 1.2.7.1, 1.2.7.2 | - | -

Genes: QRO49231.1, QRO49228.1, QRO50043.1, QRO48781.1, QRO48773.1, QRO51088.1, QRO51096.1